Path2Models BMID000000141940: Biosynthesis of ansamycins
Organism: Clostridium botulinum A str. ATCC 3502
1 reaction and 2 genes.
The model assigns no subsystems; reactions are grouped by the KEGG pathway of their KEGG reaction, so a group may be only a fragment of its pathway. Arrows are two-way because the pipeline did not curate directions.

reaction | equation | compartment | EC | gene rule | PMID
MNXR60191_i: sedoheptulose-7-phosphate:D-glyceraldehyde-3-phosphate glycolaldehydetransferase | sedoheptulose 7-phosphate(2-) + 1-deoxy-1-imino-D-erythrose 4-phosphate <=> 3-amino-3-deoxy-D-fructose 6-phosphate + D-ribose 5-phosphate | intracellular | 2.2.1.-, 2.2.1.1 | CBO_RS16785 [CBO3394] or CBO_RS16790 [CBO3395] | -

Genes: CBO_RS16785, CBO_RS16790